One subsystem of Model Exported from COBRA Toolbox (segrelab/Prochlorococcus_Model), a genome-scale metabolic model of Prochlorococcus marinus subsp. pastoris str. CCMP1986: 19 reactions and 21 genes.

- L-Arogenate → H2O + CO2 + L-Phenylalanine in the cytoplasm. L-arogenate hydro-lyase, encoded by COBRAProtein494 [PMM1504].
- 2-Oxoglutarate + L-Phenylalanine ⇌ L-Glutamate + Phenylpyruvate in the cytoplasm. L-Phenylalanine:2-oxoglutarate aminotransferase, encoded by COBRAProtein73 [PMM0186] and COBRAProtein260 [PMM0674].
- NAD+ + L-Arogenate → NADH + CO2 + H+ + L-Tyrosine in the cytoplasm. L-arogenate:NAD+ oxidoreductase, encoded by COBRAProtein506 [PMM1565].
- Oxaloacetate + L-Arogenate ⇌ L-Aspartate + Prephenate in the cytoplasm. L-arogenate:2-oxoglutarate aminotransferase, no gene assigned.
- Prephenate → H2O + CO2 + Phenylpyruvate in the cytoplasm. prephenate hydro-lyase, encoded by COBRAProtein494 [PMM1504].
- Chorismate ⇌ Prephenate in the cytoplasm. Chorismate pyruvatemutase, encoded by COBRAProtein506 [PMM1565] and COBRAProtein560 [PMM1699] and COBRAProtein494 [PMM1504] and COBRAProtein407 [PMM1181].
- H2O + Phosphoenolpyruvate + D-Erythrose 4-phosphate → Orthophosphate + 2-Dehydro-3-deoxy-D-arabino-heptonate 7-phosphate in the cytoplasm. Phosphoenolpyruvate:D-erythrose-4-phosphate C-(1-carboxyvinyl)transferase, encoded by COBRAProtein560 [PMM1699] and COBRAProtein407 [PMM1181].
- 2-Dehydro-3-deoxy-D-arabino-heptonate 7-phosphate ⇌ Orthophosphate + 3-Dehydroquinate in the cytoplasm. 2-Dehydro-3-deoxy-D-arabino-heptonate 7-phosphate phosphate-lyase, encoded by COBRAProtein564 [PMM1705] and COBRAProtein242 [PMM0613] and COBRAProtein34 [PMM0107] and COBRAProtein151 [PMM0387] and COBRAProtein263 [PMM0682].
- 3-Dehydroquinate ⇌ H2O + 3-Dehydroshikimate in the cytoplasm. 3-Dehydroquinate hydro-lyase, encoded by COBRAProtein151 [PMM0387].
- NADP+ + Shikimate ⇌ NADPH + H+ + 3-Dehydroshikimate in the cytoplasm. Shikimate:NADP+ 3-oxidoreductase, encoded by COBRAProtein564 [PMM1705].
- ATP + Shikimate ⇌ ADP + Shikimate 3-phosphate in the cytoplasm. ATP:shikimate 3-phosphotransferase, encoded by COBRAProtein564 [PMM1705] and COBRAProtein242 [PMM0613] and COBRAProtein34 [PMM0107] and COBRAProtein151 [PMM0387] and COBRAProtein263 [PMM0682].
- Phosphoenolpyruvate + Shikimate 3-phosphate ⇌ Orthophosphate + 5-O-(1-Carboxyvinyl)-3-phosphoshikimate in the cytoplasm. Phosphoenolpyruvate:3-phosphoshikimate 5-O-(1-carboxyvinyl)-transferase, encoded by COBRAProtein564 [PMM1705] and COBRAProtein242 [PMM0613] and COBRAProtein34 [PMM0107] and COBRAProtein151 [PMM0387] and COBRAProtein263 [PMM0682].
- 5-O-(1-Carboxyvinyl)-3-phosphoshikimate → Orthophosphate + Chorismate in the cytoplasm. 5-O-(1-Carboxyvinyl)-3-phosphoshikimate phosphate-lyase, encoded by COBRAProtein89 [PMM0224].
- Ammonia + Chorismate → H2O + Pyruvate + Anthranilate in the cytoplasm. chorismate pyruvate-lyase, encoded by COBRAProtein345 [PMM0952] and COBRAProtein435 [PMM1297] and COBRAProtein510 [PMM1577] and COBRAProtein100 [PMM0245] and COBRAProtein200 [PMM0523] and COBRAProtein507 [PMM1570].
- Anthranilate + 5-Phospho-alpha-D-ribose 1-diphosphate → Diphosphate + N-(5-Phospho-D-ribosyl)anthranilate in the cytoplasm. N-(5-Phospho-D-ribosyl)anthranilate:pyrophosphate phosphoribosyl-transferase, encoded by COBRAProtein345 [PMM0952] and COBRAProtein510 [PMM1577].
- N-(5-Phospho-D-ribosyl)anthranilate ⇌ 1-(2-Carboxyphenylamino)-1-deoxy-D-ribulose 5-phosphate in the cytoplasm. N-(5-Phospho-beta-D-ribosyl)anthranilate ketol-isomerase, encoded by COBRAProtein205 [PMM0537].
- 1-(2-Carboxyphenylamino)-1-deoxy-D-ribulose 5-phosphate → H2O + CO2 + Indoleglycerol phosphate in the cytoplasm. 1-(2-Carboxyphenylamino)-1-deoxy-D-ribulose-5-phosphate carboxy-lyase(cyclizing), encoded by COBRAProtein435 [PMM1297] and COBRAProtein510 [PMM1577] and COBRAProtein100 [PMM0245] and COBRAProtein200 [PMM0523] and COBRAProtein507 [PMM1570].
- Indoleglycerol phosphate ⇌ D-Glyceraldehyde 3-phosphate + Indole in the cytoplasm. (1S,2R)-1-C-(indol-3-yl)glycerol 3-phosphate D-glyceraldehyde-3-phosphate-lyase, encoded by COBRAProtein59 [PMM0164] and COBRAProtein221 [PMM0572].
- L-Serine + Indole → H2O + L-Tryptophan in the cytoplasm. L-serine hydro-lyase, encoded by COBRAProtein59 [PMM0164] and COBRAProtein221 [PMM0572].

Subsystem: Phenylalanine, tyrosine and tryptophan biosynthesis